2572075.3 (emmamglass/PATHGENN): Tryptophan metabolism
Organism: Campylobacter jejuni
4 reactions and 6 genes.
The model file names no subsystems; reactions are grouped by the subsystem or pathway that their identifiers have in BiGG, VMH, KEGG or MetaCyc, so a group may be only a fragment of its pathway.
The model names genes by KEGG entries, such as plk:CIK06_22400. These are probably homologs, not this organism's own genes.

1. 2-Aminomuconate Aminohydrolase, EC 3.5.99.5
   o-Aminomuconate + H2O -> 4-Oxalocrotonate + NH3  (cytosol)
   Genes: plk:CIK06_22400 or mtt:Ftrac_3614

2. Hydorogen-peroxide:hydrogen-peroxide oxidoreductase, EC 1.11.1.21, 1.11.1.6
   2 3-Hydroxyanthranilate + 4 O2 -> 2 O2- + Cinnavalininate + 2 H2O2 + 2 H+  (cytosol)
   Genes: cju:C8J_1303

3. Indole Acetamide Hydrolase, EC 3.5.1.4
   Indole-3-acetamide + H2O -> Indoleacetate + NH3  (cytosol)
   Genes: lagg:B0E33_10030 or vei:Veis_0353

4. 3-Indoleacetonitrile aminohydrolase, EC 3.5.5.1
   3-Indoleacetonitrile + 2 H2O <-> NH3 + Indoleacetate  (cytosol)
   Genes: cji:CJSA_0999